AGORA2 Escherichia coli 2785200, a genome-scale metabolic model of Escherichia coli 2785200: subsystems with one or two reactions

Zeatin biosynthesis
1. 2-Isopentenyl-diphosphate:ATP delta2-isopentenyltransferase (2IPDPIPT)
   ATP + Dimethylallyl diphosphate + proton <-> Isopentenyladenosine-5-triphosphate + Diphosphate  (cytosol)
   Genes: EC2785200_RS18845 or WP_000764731.1
2. 2-Isopentenyl-diphosphate:ADP delta2-isopentenyltransferase (IPDPIPT)
   ADP + Dimethylallyl diphosphate + proton <-> Isopnetenyladenosine-5-diphosphate + Diphosphate  (cytosol)
   Genes: WP_000764731.1 or EC2785200_RS18845

Toluene degradation
1. (3S)-3-Hydroxyacyl-CoA:NAD+ oxidoreductase (3HACOAOR)
   (Hydroxymethylphenyl)succinyl-CoA + Nicotinamide adenine dinucleotide <-> Benzoylsuccinyl-CoA + proton + Nicotinamide adenine dinucleotide - reduced  (cytosol)
   Genes: EC2785200_RS22685 or EC2785200_RS14705
2. 4-Carboxymethyl-4-methylbut-2-en-1,4-olide methylmutase (CMMBMM)
   4-Methylmuconolactone <-> 3-Methylmuconolactone  (cytosol)
   Genes: WP_001351650.1

Carbon fixation pathways in prokaryotes
1. 3-Hydroxypropionyl-CoA hydro-lyase (3HPCOAHL)
   3-hydroxypropanoyl-CoA(4-) <-> Water + acryloyl-CoA(4-)  (cytosol)
   Genes: (EC2785200_RS14705 or EC2785200_RS22685) or (EC2785200_RS12270 or WP_001467297.1)

Glycine, serine and threonine metabolism
1. 2-Aminobut-2-enoate aminohydrolase (spontaneous) (ABAH)
   2-Aminobut-2-enoate + Water <-> 2-Oxobutanoate + Ammonium  (cytosol)
   Genes: EC2785200_RS12610

Atrazine degradation
1. biuret amidohydrolase (BUAMDH)
   Biuret + Water <-> Allophanate + Ammonium  (cytosol)
   Genes: WP_000114984.1 or EC2785200_RS19445 or EC2785200_RS17820 or WP_001723896.1
2. Biuret amidohydrolase (BURTADH)
   Biuret + Water + proton <-> Carbon dioxide + Ammonium + Urea  (cytosol)
   Genes: WP_000114984.1 or EC2785200_RS17820 or EC2785200_RS19445 or WP_001723896.1

Transport, extracellular
1. Benzamide diffusion extracellular to periplasm (BZAMtex)
   Benzamide [extracellular space] <-> Benzamide [periplasm]

C5-branched dibasic acid metabolism
1. (3S)-citryl-CoA oxaloacetate-lyase (acetyl-CoA-forming) (CCOAOAAL)
   (3S)-Citryl-CoA <-> Acetyl-CoA + proton + Oxaloacetate  (cytosol)
   Genes: EC2785200_RS08270

Biosynthesis of siderophore group nonribosomal peptides
1. isochorismatase (ICHORT), EC 3.3.2.1
   Water + Isochorismate -> 2,3-Dihydro-2,3-dihydroxybenzoate + Pyruvate  (cytosol)
   Genes: EC2785200_RS04890 or (WP_000891621.1 or WP_001007155.1)
2. 2,3-dihydro-2,3-dihydroxybenzoate dehydrogenase (DHBD), EC 1.3.1.28
   2,3-Dihydro-2,3-dihydroxybenzoate + Nicotinamide adenine dinucleotide <-> 2,3-Dihydroxybenzoate + proton + Nicotinamide adenine dinucleotide - reduced  (cytosol)
   Genes: EC2785200_RS04895

Nicotine degradation
1. 2,3-Dimethylmalate pyruvate-lyase (DMMPL)
   2,3-Dimethylmalate <-> Propionate + Pyruvate  (cytosol)
   Genes: WP_000639996.1

Diterpenoid biosynthesis
1. (Gibberellin-9),2-oxoglutarate:oxygen oxidoreductase (3beta-hydroxylating) (G92OGLUOR)
   2-Oxoglutarate + Gibberellin A9 + O2 <-> Carbon dioxide + Gibberellin A4 + Succinate  (cytosol)
   Genes: WP_000004024.1
2. (Gibberellin-20),2-oxoglutarate:oxygen oxidoreductase (3beta-hydroxylating) (GOGOR)
   2-Oxoglutarate + Gibberellin 20 + O2 -> Carbon dioxide + Gibberellin 1 + Succinate  (cytosol)
   Genes: WP_000004024.1

Heparan sulfate degradation
1. B-galactosidase (Lactulose) (GALASE_LACTL)
   Water + Lactulose -> D-Fructose + D-Galactose  (cytosol)
   Genes: 1116016.3.714_12.peg

tRNA Charging
1. glutamyl-tRNA reductase (GLUTRR), EC 1.2.1.70
   L-Glutamyl-tRNA(Glu) + proton + Nicotinamide adenine dinucleotide phosphate - reduced -> L-Glutamate 1-semialdehyde + Nicotinamide adenine dinucleotide phosphate + tRNA (Glu)  (cytosol)
   Genes: WP_001723399.1 or EC2785200_RS08755
2. Glutamyl-tRNA synthetase (GLUTRS), EC 6.1.1.17
   ATP + L-glutamate + tRNA (Glu) -> AMP + L-Glutamyl-tRNA(Glu) + Diphosphate  (cytosol)
   Genes: EC2785200_RS14965

Glycosphingolipid metabolism
1. Beta-Galactosidase (HMR_0819), EC 3.2.1.23
   gibberellin A1(1-) + Water -> GA2 + D-Galactose  (cytosol)
   Genes: EC2785200_RS03730 or WP_001723162.1

Arachidonic acid metabolism
1. Glutathione Peroxidase (HMR_0960), EC 1.11.1.9
   5(S)-HPETE(1-) + 2 Reduced glutathione -> 5(S)-HETE + Oxidized glutathione + Water  (cytosol)
   Genes: EC2785200_RS11355 or WP_001154168.1

Bile acid synthesis
1. Propanoyl Coenzyme A C-Acyltransferase cytosolic (HMR_1710c)
   3a,7a-Dihydroxy-5b-24-oxocholestanoyl-CoA + Coenzyme A -> chenodeoxycholoyl coenzyme a + Propanoyl-CoA  (cytosol)
   Genes: EC2785200_RS03720 or WP_001335915.1
2. Alcohol Dehydrogenase Bile Acid Biosynthesis (r0739)
   Nicotinamide adenine dinucleotide + 5beta-cholestane-3alpha,7alpha,26-triol <-> proton + Nicotinamide adenine dinucleotide - reduced + 3alpha,7alpha-dihydroxy-5beta-cholestan-26-al  (cytosol)
   Genes: EC2785200_RS10220 or EC2785200_RS03640 or WP_001058802.1 or EC2785200_RS21360 or EC2785200_RS25180 or EC2785200_RS08920 or WP_000741518.1

Histone phosphorylation
1. [Protein]-L-serine epimerase (LSERE)
   Protein serine <-> [Protein]-D-serine  (cytosol)
   Genes: WP_000201821.1 or EC2785200_RS23325
2. ATP:protein-L-histidine N(pi)-phosphotransferase (PHPT)
   ATP + Protein histidine -> ADP + proton + Protein N-pros-phosphohistidine  (cytosol)
   Genes: EC2785200_RS14485 or WP_001399155.1 or EC2785200_RS18530

Limonene and pinene degradation
1. cis-2-Methyl-5-isopropylhexa-2,5-dienal dehydrogenase (MIPHDDH)
   cis-2-Methyl-5-isopropylhexa-2,5-dienal + Water + Nicotinamide adenine dinucleotide <-> cis-2-Methyl-5-isopropylhexa-2,5-dienoic acid + 2 proton + Nicotinamide adenine dinucleotide - reduced  (cytosol)
   Genes: EC2785200_RS20190 or WP_000799956.1
2. trans-2-Methyl-5-isopropylhexa-2,5-dienal dehydrogenase (TMIPHDH)
   Water + Nicotinamide adenine dinucleotide + trans-2-Methyl-5-isopropylhexa-2,5-dienal <-> 2 proton + Nicotinamide adenine dinucleotide - reduced + trans-2-Methyl-5-isopropylhexa-2,5-dienoic acid  (cytosol)
   Genes: WP_000799956.1 or EC2785200_RS20190

Naphthalene degradation
1. Spore photoproduct lyase (EC 4.1.99.-) (NP2MSUCCS)
   2-Methylnaphthalene + Fumarate -> Naphthyl-2-methyl-succinic acid  (cytosol)
   Genes: WP_001076997.1
2. Acetyl-CoA:acetoacetyl-CoA transferase, alpha subunit (EC 2.8.3.8) (SNCOAT), EC 2.8.3.-
   Naphthyl-2-methyl-succinic acid + Succinyl-CoA <-> Naphthyl-2-methyl-succinyl-CoA + Succinate  (cytosol)
   Genes: (EC2785200_RS14100 or EC2785200_RS11255) and (EC2785200_RS14095 or EC2785200_RS11255)

D-Arginine and D-ornithine metabolism
1. Ornithine racemase (ORNR)
   Ornithine <-> D-ornithinium(1+)  (cytosol)
   Genes: EC2785200_RS22685 or EC2785200_RS14705

Cyanoamino acid metabolism
1. (Z)-phenylacetaldehyde-oxime hydro-lyase (PACALDOHL)
   (Z)-Phenylacetaldehyde oxime <-> Benzyl cyanide + Water  (cytosol)
   Genes: EC2785200_RS23725 or WP_001417181.1 or EC2785200_RS08650

CoA catabolism
1. (R)-Pantetheine Amidohydrolase (PNTEH), EC 3.5.1.92
   Water + pantetheine -> cysteaminium + (R)-Pantothenate  (cytosol)
   Genes: WP_000368506.1 or EC2785200_RS11530
2. ATP:Pantothenate 4-Phosphotransferase (r0679), EC 2.7.1.33
   N-[(R)-pantothenoyl]-L-cysteinate + ATP <-> N-((R)-4-Phosphopantothenoyl)-L-cysteine + ADP + proton  (cytosol)
   Genes: EC2785200_RS19380

Oxidative phosphorylation
1. Inorganic Diphosphatase (PPA), EC 3.6.1.1
   Water + Diphosphate -> proton + 2 hydrogenphosphate  (cytosol)
   Genes: (WP_001434116.1 or EC2785200_RS24600) or WP_001647507.1

Lipoate metabolism
1. RE1944 (RE1944C), EC 2.3.1.65
   ATP + Lipoate <-> lipoyl-AMP(1-) + Diphosphate  (cytosol)
   Genes: EC2785200_RS25765 or EC2785200_RS25760

Carbon fixation in photosynthetic organisms
1. Sedoheptulose 1,7-bisphosphate 1-phosphohydrolase (S17BPH)
   Water + Sedoheptulose 1,7-bisphosphate -> hydrogenphosphate + Sedoheptulose 7-phosphate  (cytosol)
   Genes: EC2785200_RS13090

Isoquinoline alkaloid biosynthesis
1. S-Adenosyl-L-methionine:unsaturated-phospholipid methyltransferase (SALMMT)
   S-Adenosyl-L-methionine + Phospholipid olefinic fatty acid <-> S-Adenosyl-L-homocysteine + proton + Phospholipid methylene fatty acid  (cytosol)
   Genes: EC2785200_RS22630

Selenoamino acid metabolism
1. Se-Adenosylselenohomocysteine Hydrolase (SEAHCYSHYD), EC 3.3.1.1
   Water + Se-Adenosylselenohomocysteine -> Adenosine + Selenohomocysteine  (cytosol)
   Genes: WP_000891621.1 or WP_001007155.1
2. Selenophosphate Synthase (SELNPS), EC 2.7.9.3
   ATP + Water + Selenide -> AMP + hydrogenphosphate + Selenophosphate  (cytosol)
   Genes: EC2785200_RS11630 or WP_001723994.1